Pathway: Biosynthesis of amino acids - Thermaerobacter sp. PB12/4term
KEGG pathway thep01230
Organism: Thermaerobacter sp. PB12/4term (Prokaryotes > Bacteria > Clostridia > Thermaerobacter)
Derived from the reference map by orthology, which does not show that the pathway is active here.
Class: Pathway map

This map presents a modular architecture of the biosynthesis pathways of twenty amino acids, which may be viewed as consisting of the core part and its extensions. The core part is the KEGG module for conversion of three-carbon compounds from glyceraldehyde-3P to pyruvate, together with the pathways around serine and glycine. This KEGG module is the most conserved one in the KEGG MODULE database and is found in almost all the completely sequenced genomes. The extensions are the pathways containing the reaction modules RM001, RM033, RM032, and RM002 for biosynthesis of branched-chain amino acids (left) and basic amino acids (bottom), and the pathways for biosynthesis of histidine and aromatic amino acids (top right). It is interesting to note that the so-called essential amino acids that cannot be synthesized in human and other organisms generally appear in these extensions. Furthermore, the bottom extension of basic amino acids appears to be most divergent containing multiple pathways for lysine biosynthesis and multiple gene sets for arginine biosynthesis.

## Valine/isoleucine biosynthesis, pyruvate => valine / 2-oxobutanoate => isoleucine (module M00019, complete in this genome)
1) Pyruvate => (S)-2-Acetolactate. (S)-2-Acetolactate + CO2 <=> 2 Pyruvate (R00226, EC 2.2.1.6). Catalysed by acetolactate synthase I/II/III large subunit: DYI95_008900; acetolactate synthase I/III small subunit: ilvN (DYI95_008865).
2) (S)-2-Acetolactate <=> 3-Hydroxy-3-methyl-2-oxobutanoic acid (R05071, EC 1.1.1.86). Catalysed by ketol-acid reductoisomerase: ilvC (DYI95_008870).
3) 3-Hydroxy-3-methyl-2-oxobutanoic acid => (R)-2,3-Dihydroxy-3-methylbutanoate. (R)-2,3-Dihydroxy-3-methylbutanoate + NADP+ <=> 3-Hydroxy-3-methyl-2-oxobutanoic acid + NADPH + H+ (R04440, EC 1.1.1.86). Catalysed by ketol-acid reductoisomerase: ilvC.
- Alternative to steps 2-3: (S)-2-Acetolactate => (R)-2,3-Dihydroxy-3-methylbutanoate. (R)-2,3-Dihydroxy-3-methylbutanoate + NADP+ <=> (S)-2-Acetolactate + NADPH + H+ (R04439, EC 1.1.1.86). Catalysed by ketol-acid reductoisomerase: ilvC.
4) (R)-2,3-Dihydroxy-3-methylbutanoate => 3-Methyl-2-oxobutanoic acid. (R)-2,3-Dihydroxy-3-methylbutanoate <=> 3-Methyl-2-oxobutanoic acid + H2O (R04441, EC 4.2.1.9). Catalysed by dihydroxy-acid dehydratase: ilvD (DYI95_008895).
5) 3-Methyl-2-oxobutanoic acid <=> L-Valine. L-Valine + 2-Oxoglutarate <=> 3-Methyl-2-oxobutanoic acid + L-Glutamate (R01214, EC 2.6.1.42). Catalysed by branched-chain amino acid aminotransferase: ilvE (DYI95_010710).
6) New starting compound: 2-Oxobutanoate => (S)-2-Aceto-2-hydroxybutanoate. Pyruvate + 2-Oxobutanoate <=> (S)-2-Aceto-2-hydroxybutanoate + CO2 (R08648, EC 2.2.1.6). Catalysed by acetolactate synthase I/II/III large subunit: DYI95_008900; acetolactate synthase I/III small subunit: ilvN.
7) (S)-2-Aceto-2-hydroxybutanoate <=> (R)-3-Hydroxy-3-methyl-2-oxopentanoate (R05069, EC 1.1.1.86). Catalysed by ketol-acid reductoisomerase: ilvC.
8) (R)-3-Hydroxy-3-methyl-2-oxopentanoate => (R)-2,3-Dihydroxy-3-methylpentanoate. (R)-2,3-Dihydroxy-3-methylpentanoate + NADP+ <=> (R)-3-Hydroxy-3-methyl-2-oxopentanoate + NADPH + H+ (R05068, EC 1.1.1.86). Catalysed by ketol-acid reductoisomerase: ilvC.
9) (R)-2,3-Dihydroxy-3-methylpentanoate => (S)-3-Methyl-2-oxopentanoic acid. (R)-2,3-Dihydroxy-3-methylpentanoate <=> (S)-3-Methyl-2-oxopentanoic acid + H2O (R05070, EC 4.2.1.9). Catalysed by dihydroxy-acid dehydratase: ilvD.
10) (S)-3-Methyl-2-oxopentanoic acid <=> L-Isoleucine. L-Isoleucine + 2-Oxoglutarate <=> (S)-3-Methyl-2-oxopentanoic acid + L-Glutamate (R02199, EC 2.6.1.42). Catalysed by branched-chain amino acid aminotransferase: ilvE.

## Lysine biosynthesis, DAP aminotransferase pathway, aspartate => lysine (module M00527, complete in this genome)
1) L-Aspartate => 4-Phospho-L-aspartate. ATP + L-Aspartate <=> ADP + 4-Phospho-L-aspartate (R00480, EC 2.7.2.4). Catalysed by aspartate kinase: DYI95_001670, dapG (DYI95_005145).
2) 4-Phospho-L-aspartate => L-Aspartate 4-semialdehyde. L-Aspartate 4-semialdehyde + Orthophosphate + NADP+ <=> 4-Phospho-L-aspartate + NADPH + H+ (R02291, EC 1.2.1.11). Catalysed by aspartate-semialdehyde dehydrogenase: DYI95_005140.
3) L-Aspartate 4-semialdehyde => (2S,4S)-4-Hydroxy-2,3,4,5-tetrahydrodipicolinate. L-Aspartate 4-semialdehyde + Pyruvate <=> (2S,4S)-4-Hydroxy-2,3,4,5-tetrahydrodipicolinate + H2O (R10147, EC 4.3.3.7). Catalysed by 4-hydroxy-tetrahydrodipicolinate synthase: dapA (DYI95_005150).
4) (2S,4S)-4-Hydroxy-2,3,4,5-tetrahydrodipicolinate => 2,3,4,5-Tetrahydrodipicolinate. 2,3,4,5-Tetrahydrodipicolinate + NAD+ + H2O <=> (2S,4S)-4-Hydroxy-2,3,4,5-tetrahydrodipicolinate + NADH + H+ (R04198, EC 1.17.1.8). Catalysed by 4-hydroxy-tetrahydrodipicolinate reductase: dapB (DYI95_005125). Alternatively: 2,3,4,5-Tetrahydrodipicolinate + NADP+ + H2O <=> (2S,4S)-4-Hydroxy-2,3,4,5-tetrahydrodipicolinate + NADPH + H+ (R04199, EC 1.17.1.8). Catalysed by 4-hydroxy-tetrahydrodipicolinate reductase: dapB.
5) 2,3,4,5-Tetrahydrodipicolinate => LL-2,6-Diaminoheptanedioate. LL-2,6-Diaminoheptanedioate + 2-Oxoglutarate <=> 2,3,4,5-Tetrahydrodipicolinate + L-Glutamate + H2O (R07613, EC 2.6.1.83). Catalysed by LL-diaminopimelate aminotransferase: DYI95_004540.
6) LL-2,6-Diaminoheptanedioate <=> meso-2,6-Diaminoheptanedioate (R02735, EC 5.1.1.7). Catalysed by diaminopimelate epimerase: DYI95_004535.
7) meso-2,6-Diaminoheptanedioate => L-Lysine. meso-2,6-Diaminoheptanedioate <=> L-Lysine + CO2 (R00451, EC 4.1.1.20). Catalysed by diaminopimelate decarboxylase: lysA (DYI95_008455).

## Shikimate pathway, phosphoenolpyruvate + erythrose-4P => chorismate (module M00022, complete in this genome)
1) Phosphoenolpyruvate + D-Erythrose 4-phosphate => 2-Dehydro-3-deoxy-D-arabino-heptonate 7-phosphate. Phosphoenolpyruvate + D-Erythrose 4-phosphate + H2O <=> 2-Dehydro-3-deoxy-D-arabino-heptonate 7-phosphate + Orthophosphate (R01826, EC 2.5.1.54). Catalysed by 3-deoxy-7-phosphoheptulonate synthase: aroF (DYI95_000930).
2) 2-Dehydro-3-deoxy-D-arabino-heptonate 7-phosphate => 3-Dehydroquinate. 2-Dehydro-3-deoxy-D-arabino-heptonate 7-phosphate <=> 3-Dehydroquinate + Orthophosphate (R03083, EC 4.2.3.4). Catalysed by shikimate kinase / 3-dehydroquinate synthase: aroB (DYI95_000905).
3) 3-Dehydroquinate => 3-Dehydroshikimate. 3-Dehydroquinate <=> 3-Dehydroshikimate + H2O (R03084, EC 4.2.1.10). Catalysed by 3-dehydroquinate dehydratase II: aroQ (DYI95_000900).
4) 3-Dehydroshikimate => Shikimate. Shikimate + NADP+ <=> 3-Dehydroshikimate + NADPH + H+ (R02413, EC 1.1.1.25). Catalysed by shikimate dehydrogenase: DYI95_000915.
5) Shikimate => Shikimate 3-phosphate. ATP + Shikimate <=> ADP + Shikimate 3-phosphate (R02412, EC 2.7.1.71). Catalysed by shikimate kinase / 3-dehydroquinate synthase: aroB.
6) Shikimate 3-phosphate => 5-O-(1-Carboxyvinyl)-3-phosphoshikimate. Phosphoenolpyruvate + Shikimate 3-phosphate <=> Orthophosphate + 5-O-(1-Carboxyvinyl)-3-phosphoshikimate (R03460, EC 2.5.1.19). Catalysed by 3-phosphoshikimate 1-carboxyvinyltransferase: aroA (DYI95_000920).
7) 5-O-(1-Carboxyvinyl)-3-phosphoshikimate => Chorismate. 5-O-(1-Carboxyvinyl)-3-phosphoshikimate <=> Chorismate + Orthophosphate (R01714, EC 4.2.3.5). Catalysed by chorismate synthase: aroC (DYI95_000910).

## Tryptophan biosynthesis, chorismate => tryptophan (module M00023, complete in this genome)
1) Chorismate => Anthranilate. Chorismate + Ammonia <=> Anthranilate + Pyruvate + H2O (R00985, EC 4.1.3.27). Catalysed by anthranilate synthase component I: DYI95_007295; anthranilate synthase component II: DYI95_007290. Alternatively: Chorismate + L-Glutamine <=> Anthranilate + Pyruvate + L-Glutamate (R00986, EC 4.1.3.27). Catalysed by anthranilate synthase component I: DYI95_007295; anthranilate synthase component II: DYI95_007290.
2) Anthranilate => N-(5-Phospho-D-ribosyl)anthranilate. N-(5-Phospho-D-ribosyl)anthranilate + Diphosphate <=> Anthranilate + 5-Phospho-alpha-D-ribose 1-diphosphate (R01073, EC 2.4.2.18). Catalysed by anthranilate phosphoribosyltransferase: trpD (DYI95_007285).
3) N-(5-Phospho-D-ribosyl)anthranilate <=> 1-(2-Carboxyphenylamino)-1-deoxy-D-ribulose 5-phosphate (R03509, EC 5.3.1.24). Catalysed by phosphoribosylanthranilate isomerase: DYI95_007275.
4) 1-(2-Carboxyphenylamino)-1-deoxy-D-ribulose 5-phosphate => Indoleglycerol phosphate. 1-(2-Carboxyphenylamino)-1-deoxy-D-ribulose 5-phosphate <=> Indoleglycerol phosphate + CO2 + H2O (R03508, EC 4.1.1.48). Catalysed by indole-3-glycerol phosphate synthase: DYI95_007280.
5) Indoleglycerol phosphate => L-Tryptophan. L-Serine + Indoleglycerol phosphate <=> L-Tryptophan + D-Glyceraldehyde 3-phosphate + H2O (R02722, EC 4.2.1.20). Catalysed by tryptophan synthase alpha chain: DYI95_007265; tryptophan synthase beta chain: trpB (DYI95_007270).

## Glycolysis, core module involving three-carbon compounds (module M00002, complete in this genome)
1) Glycerone phosphate <=> D-Glyceraldehyde 3-phosphate. D-Glyceraldehyde 3-phosphate <=> Glycerone phosphate (R01015, EC 5.3.1.1). Catalysed by triosephosphate isomerase (TIM): DYI95_011210.
2) D-Glyceraldehyde 3-phosphate <=> 3-Phospho-D-glyceroyl phosphate. D-Glyceraldehyde 3-phosphate + Orthophosphate + NAD+ <=> 3-Phospho-D-glyceroyl phosphate + NADH + H+ (R01061, EC 1.2.1.12). Catalysed by glyceraldehyde 3-phosphate dehydrogenase (phosphorylating): gap (DYI95_011220).
3) 3-Phospho-D-glyceroyl phosphate <=> 3-Phospho-D-glycerate. ATP + 3-Phospho-D-glycerate <=> ADP + 3-Phospho-D-glyceroyl phosphate (R01512, EC 2.7.2.3). Catalysed by phosphoglycerate kinase: DYI95_011215.
4) 3-Phospho-D-glycerate <=> 2-Phospho-D-glycerate. 2-Phospho-D-glycerate <=> 3-Phospho-D-glycerate (R01518, EC 5.4.2.12). Catalysed by 2,3-bisphosphoglycerate-independent phosphoglycerate mutase: DYI95_011205.
5) 2-Phospho-D-glycerate <=> Phosphoenolpyruvate. 2-Phospho-D-glycerate <=> Phosphoenolpyruvate + H2O (R00658, EC 4.2.1.11). Catalysed by enolase 1/2/3: eno (DYI95_011200).
6) Phosphoenolpyruvate => Pyruvate. ATP + Pyruvate <=> ADP + Phosphoenolpyruvate (R00200, EC 2.7.1.40). Catalysed by pyruvate kinase: pyk (DYI95_001655).

## Threonine biosynthesis, aspartate => homoserine => threonine (module M00018, complete in this genome)
1) L-Aspartate => 4-Phospho-L-aspartate. Reaction R00480 (DYI95_001670, dapG), as in step 1 of module M00527.
2) 4-Phospho-L-aspartate => L-Aspartate 4-semialdehyde. Reaction R02291 (DYI95_005140), as in step 2 of module M00527.
3) L-Aspartate 4-semialdehyde => L-Homoserine. L-Homoserine + NAD+ <=> L-Aspartate 4-semialdehyde + NADH + H+ (R01773, EC 1.1.1.3). Catalysed by homoserine dehydrogenase: DYI95_006400. Alternatively: L-Homoserine + NADP+ <=> L-Aspartate 4-semialdehyde + NADPH + H+ (R01775, EC 1.1.1.3). Catalysed by homoserine dehydrogenase: DYI95_006400.
4) L-Homoserine => O-Phospho-L-homoserine. ATP + L-Homoserine <=> ADP + O-Phospho-L-homoserine (R01771, EC 2.7.1.39). Catalysed by homoserine kinase: thrB (DYI95_008760).
5) O-Phospho-L-homoserine => L-Threonine. O-Phospho-L-homoserine + H2O <=> L-Threonine + Orthophosphate (R01466, EC 4.2.3.1). Catalysed by threonine synthase: DYI95_008765.

## Ornithine biosynthesis, glutamate => ornithine (module M00028, complete in this genome)
1) L-Glutamate => N-Acetyl-L-glutamate. Acetyl-CoA + L-Glutamate <=> CoA + N-Acetyl-L-glutamate (R00259, EC 2.3.1.1). Catalysed by glutamate N-acetyltransferase / amino-acid N-acetyltransferase: argJ (DYI95_002420).
2) N-Acetyl-L-glutamate => N-Acetyl-L-glutamate 5-phosphate. ATP + N-Acetyl-L-glutamate <=> ADP + N-Acetyl-L-glutamate 5-phosphate (R02649, EC 2.7.2.8). Catalysed by acetylglutamate kinase: argB (DYI95_002425).
3) N-Acetyl-L-glutamate 5-phosphate => N-Acetyl-L-glutamate 5-semialdehyde. N-Acetyl-L-glutamate 5-semialdehyde + Orthophosphate + NADP+ <=> N-Acetyl-L-glutamate 5-phosphate + NADPH + H+ (R03443, EC 1.2.1.38). Catalysed by N-acetyl-gamma-glutamyl-phosphate reductase: argC (DYI95_002415).
4) N-Acetyl-L-glutamate 5-semialdehyde => N-Acetylornithine. N-Acetylornithine + 2-Oxoglutarate <=> N-Acetyl-L-glutamate 5-semialdehyde + L-Glutamate (R02283, EC 2.6.1.11). Catalysed by acetylornithine/N-succinyldiaminopimelate aminotransferase: DYI95_002430.
5) N-Acetylornithine => L-Ornithine. N-Acetylornithine + L-Glutamate <=> L-Ornithine + N-Acetyl-L-glutamate (R02282, EC 2.3.1.35). Catalysed by glutamate N-acetyltransferase / amino-acid N-acetyltransferase: argJ.

## Pentose phosphate pathway, non-oxidative phase, fructose-6P => ribose-5P (module M00007, complete in this genome)
1) D-Fructose 6-phosphate + D-Glyceraldehyde 3-phosphate <=> D-Erythrose 4-phosphate + D-Xylulose 5-phosphate (R01067, EC 2.2.1.1). Catalysed by transketolase: DYI95_009730, DYI95_009735.
2) D-Erythrose 4-phosphate + D-Fructose 6-phosphate <=> Sedoheptulose 7-phosphate + D-Glyceraldehyde 3-phosphate. Sedoheptulose 7-phosphate + D-Glyceraldehyde 3-phosphate <=> D-Erythrose 4-phosphate + D-Fructose 6-phosphate (R08575, EC 2.2.1.2). Catalysed by transaldolase: fsa (DYI95_000575).
3) Sedoheptulose 7-phosphate + D-Glyceraldehyde 3-phosphate <=> D-Ribose 5-phosphate + D-Xylulose 5-phosphate (R01641, EC 2.2.1.1). Catalysed by transketolase: DYI95_009730, DYI95_009735.
4) D-Xylulose 5-phosphate <=> D-Ribulose 5-phosphate. D-Ribulose 5-phosphate <=> D-Xylulose 5-phosphate (R01529, EC 5.1.3.1). Catalysed by ribulose-phosphate 3-epimerase: DYI95_004615.
5) D-Ribulose 5-phosphate <=> D-Ribose 5-phosphate. D-Ribose 5-phosphate <=> D-Ribulose 5-phosphate (R01056, EC 5.3.1.6). Catalysed by ribose 5-phosphate isomerase B: rpiB (DYI95_000615).

## Citrate cycle, first carbon oxidation, oxaloacetate => 2-oxoglutarate (module M00010, complete in this genome)
1) Oxaloacetate + Acetyl-CoA => Citrate. Citrate + CoA <=> Acetyl-CoA + H2O + Oxaloacetate (R00351, EC 2.3.3.1). Catalysed by citrate synthase: DYI95_006475, mmgD (DYI95_009890).
2) Citrate => Isocitrate. Citrate <=> cis-Aconitate + H2O (R01325, EC 4.2.1.3). Catalysed by aconitate hydratase: DYI95_008350. Then: Isocitrate <=> cis-Aconitate + H2O (R01900, EC 4.2.1.3). Catalysed by aconitate hydratase: DYI95_008350. Alternatively: Citrate <=> Isocitrate (R01324, EC 4.2.1.3). Catalysed by aconitate hydratase: DYI95_008350.
3) Isocitrate => 2-Oxoglutarate. Isocitrate + NADP+ <=> Oxalosuccinate + NADPH + H+ (R01899, EC 1.1.1.42). Catalysed by isocitrate dehydrogenase: DYI95_008345. Then: Oxalosuccinate <=> 2-Oxoglutarate + CO2 (R00268, EC 1.1.1.42). Catalysed by isocitrate dehydrogenase: DYI95_008345. Alternatively: Isocitrate + NADP+ <=> 2-Oxoglutarate + CO2 + NADPH + H+ (R00267, EC 1.1.1.42). Catalysed by isocitrate dehydrogenase: DYI95_008345.

## Cysteine biosynthesis, serine => cysteine (module M00021, complete in this genome)
1) L-Serine => O-Acetyl-L-serine. L-Serine + Acetyl-CoA <=> O-Acetyl-L-serine + CoA (R00586, EC 2.3.1.30). Catalysed by serine O-acetyltransferase: cysE (DYI95_011610).
2) O-Acetyl-L-serine + Hydrogen sulfide => L-Cysteine. O-Acetyl-L-serine + Hydrogen sulfide <=> L-Cysteine + Acetate (R00897, EC 2.5.1.47). Catalysed by cysteine synthase: cysK (DYI95_004205).

## Lysine biosynthesis, succinyl-DAP pathway, aspartate => lysine (module M00016, partly present)
1) L-Aspartate => 4-Phospho-L-aspartate. Reaction R00480 (DYI95_001670, dapG), as in step 1 of module M00527.
2) 4-Phospho-L-aspartate => L-Aspartate 4-semialdehyde. Reaction R02291 (DYI95_005140), as in step 2 of module M00527.
3) L-Aspartate 4-semialdehyde => (2S,4S)-4-Hydroxy-2,3,4,5-tetrahydrodipicolinate. Reaction R10147 (dapA), as in step 3 of module M00527.
4) (2S,4S)-4-Hydroxy-2,3,4,5-tetrahydrodipicolinate => 2,3,4,5-Tetrahydrodipicolinate. Reaction R04198 (dapB), as in step 4 of module M00527. Alternatively: Reaction R04199 (dapB), as in step 4 of module M00527.
5) 2,3,4,5-Tetrahydrodipicolinate => N-Succinyl-2-L-amino-6-oxoheptanedioate. Reaction R04365. No gene is listed for this step.
6) N-Succinyl-2-L-amino-6-oxoheptanedioate => N-Succinyl-LL-2,6-diaminoheptanedioate. N-Succinyl-LL-2,6-diaminoheptanedioate + 2-Oxoglutarate <=> N-Succinyl-2-L-amino-6-oxoheptanedioate + L-Glutamate (R04475, EC 2.6.1.17). Catalysed by acetylornithine/N-succinyldiaminopimelate aminotransferase: DYI95_002430.
7) N-Succinyl-LL-2,6-diaminoheptanedioate => LL-2,6-Diaminoheptanedioate. N-Succinyl-LL-2,6-diaminoheptanedioate + H2O <=> Succinate + LL-2,6-Diaminoheptanedioate (R02734, EC 3.5.1.18). Catalysed by succinyl-diaminopimelate desuccinylase: DYI95_006775, DYI95_007740, DYI95_008960.
8) LL-2,6-Diaminoheptanedioate => meso-2,6-Diaminoheptanedioate. Reaction R02735 (DYI95_004535), as in step 6 of module M00527.
9) meso-2,6-Diaminoheptanedioate => L-Lysine. Reaction R00451 (lysA), as in step 7 of module M00527.

## Methionine biosynthesis, aspartate => homoserine => methionine (module M00017, partly present)
1) L-Aspartate => 4-Phospho-L-aspartate. Reaction R00480 (DYI95_001670, dapG), as in step 1 of module M00527.
2) 4-Phospho-L-aspartate => L-Aspartate 4-semialdehyde. Reaction R02291 (DYI95_005140), as in step 2 of module M00527.
3) L-Aspartate 4-semialdehyde => L-Homoserine. Reaction R01773 (DYI95_006400), as in step 3 of module M00018. Alternatively: Reaction R01775 (DYI95_006400), as in step 3 of module M00018.
4) L-Homoserine => O-Succinyl-L-homoserine. Succinyl-CoA + L-Homoserine <=> CoA + O-Succinyl-L-homoserine (R01777, EC 2.3.1.46). Catalysed by homoserine O-acetyltransferase/O-succinyltransferase: DYI95_006405.
5) O-Succinyl-L-homoserine => L-Cystathionine. O-Succinyl-L-homoserine + L-Cysteine <=> L-Cystathionine + Succinate (R03260, EC 2.5.1.48). Catalysed by cystathionine gamma-synthase: DYI95_008070.
6) From the product of step 3: L-Homoserine => O-Phospho-L-homoserine. Reaction R01771 (thrB), as in step 4 of module M00018.
7) O-Phospho-L-homoserine => L-Cystathionine. Reaction R13363. No gene is listed for this step.
8) L-Cystathionine => L-Homocysteine. Reaction R01286. No gene is listed for this step.
9) L-Homocysteine => L-Methionine. 5-Methyltetrahydrofolate + L-Homocysteine <=> Tetrahydrofolate + L-Methionine (R00946, EC 2.1.1.13). Catalysed by methionine synthase / methylenetetrahydrofolate reductase (NADH): DYI95_008065. Alternatively: 5-Methyltetrahydropteroyltri-L-glutamate + L-Homocysteine <=> Tetrahydropteroyltri-L-glutamate + L-Methionine (R04405, EC 2.1.1.14). Catalysed by 5-methyltetrahydropteroyltriglutamate--homocysteine methyltransferase: metE (DYI95_008085).

## Histidine biosynthesis, PRPP => histidine (module M00026, partly present)
1) 5-Phospho-alpha-D-ribose 1-diphosphate => 1-(5-Phospho-D-ribosyl)-ATP. 1-(5-Phospho-D-ribosyl)-ATP + Diphosphate <=> ATP + 5-Phospho-alpha-D-ribose 1-diphosphate (R01071, EC 2.4.2.17). Catalysed by ATP phosphoribosyltransferase: DYI95_002765; ATP phosphoribosyltransferase regulatory subunit: DYI95_002770.
2) 1-(5-Phospho-D-ribosyl)-ATP => Phosphoribosyl-AMP. 1-(5-Phospho-D-ribosyl)-ATP + H2O <=> Phosphoribosyl-AMP + Diphosphate (R04035, EC 3.6.1.31). Catalysed by phosphoribosyl-AMP cyclohydrolase / phosphoribosyl-ATP pyrophosphohydrolase: DYI95_002735; phosphoribosyl-ATP pyrophosphohydrolase / phosphoribosyl-AMP cyclohydrolase / histidinol dehydrogenase: hisD (DYI95_002760).
3) Phosphoribosyl-AMP => 5-(5-Phospho-D-ribosylaminoformimino)-1-(5-phosphoribosyl)-imidazole-4-carboxamide. Phosphoribosyl-AMP + H2O <=> 5-(5-Phospho-D-ribosylaminoformimino)-1-(5-phosphoribosyl)-imidazole-4-carboxamide (R04037, EC 3.5.4.19). Catalysed by phosphoribosyl-AMP cyclohydrolase / phosphoribosyl-ATP pyrophosphohydrolase: DYI95_002735; phosphoribosyl-ATP pyrophosphohydrolase / phosphoribosyl-AMP cyclohydrolase / histidinol dehydrogenase: hisD.
4) 5-(5-Phospho-D-ribosylaminoformimino)-1-(5-phosphoribosyl)-imidazole-4-carboxamide <=> N-(5'-Phospho-D-1'-ribulosylformimino)-5-amino-1-(5''-phospho-D-ribosyl)-4-imidazolecarboxamide (R04640, EC 5.3.1.16). Catalysed by phosphoribosylformimino-5-aminoimidazole carboxamide ribotide isomerase: hisA (DYI95_002745).
5) N-(5'-Phospho-D-1'-ribulosylformimino)-5-amino-1-(5''-phospho-D-ribosyl)-4-imidazolecarboxamide => D-erythro-1-(Imidazol-4-yl)glycerol 3-phosphate. N-(5'-Phospho-D-1'-ribulosylformimino)-5-amino-1-(5''-phospho-D-ribosyl)-4-imidazolecarboxamide + L-Glutamine <=> D-erythro-1-(Imidazol-4-yl)glycerol 3-phosphate + 1-(5'-Phosphoribosyl)-5-amino-4-imidazolecarboxamide + L-Glutamate (R04558, EC 4.3.2.10). Catalysed by imidazole glycerol-phosphate synthase subunit HisF: hisF (DYI95_002740); imidazole glycerol-phosphate synthase subunit HisH: hisH (DYI95_002750).
6) D-erythro-1-(Imidazol-4-yl)glycerol 3-phosphate => 3-(Imidazol-4-yl)-2-oxopropyl phosphate. D-erythro-1-(Imidazol-4-yl)glycerol 3-phosphate <=> 3-(Imidazol-4-yl)-2-oxopropyl phosphate + H2O (R03457, EC 4.2.1.19). Catalysed by imidazoleglycerol-phosphate dehydratase: DYI95_002755.
7) 3-(Imidazol-4-yl)-2-oxopropyl phosphate => L-Histidinol phosphate. Reaction R03243. No gene is listed for this step.
8) L-Histidinol phosphate => L-Histidinol. L-Histidinol phosphate + H2O <=> L-Histidinol + Orthophosphate (R03013, EC 3.1.3.15). Catalysed by histidinol-phosphatase (PHP family): DYI95_002620.
9) L-Histidinol => L-Histidinal. L-Histidinol + NAD+ <=> L-Histidinal + NADH + H+ (R03012, EC 1.1.1.23). Catalysed by phosphoribosyl-ATP pyrophosphohydrolase / phosphoribosyl-AMP cyclohydrolase / histidinol dehydrogenase: hisD.
10) L-Histidinal => L-Histidine. L-Histidinal + H2O + NAD+ <=> L-Histidine + NADH + H+ (R01163, EC 1.1.1.23). Catalysed by phosphoribosyl-ATP pyrophosphohydrolase / phosphoribosyl-AMP cyclohydrolase / histidinol dehydrogenase: hisD.

## Phenylalanine biosynthesis, chorismate => phenylpyruvate => phenylalanine (module M00024, partly present)
1) Chorismate <=> Prephenate (R01715, EC 5.4.99.5). Catalysed by chorismate mutase: aroH (DYI95_000935).
2) Prephenate => Phenylpyruvate. Prephenate <=> Phenylpyruvate + H2O + CO2 (R01373, EC 4.2.1.51). Catalysed by prephenate dehydratase: DYI95_008835.
3) Phenylpyruvate => L-Phenylalanine. L-Phenylalanine + 2-Oxoglutarate <=> Phenylpyruvate + L-Glutamate (R00694, EC 2.6.1.1). Catalysed by aspartate aminotransferase: DYI95_001560.

## Tyrosine biosynthesis, chorismate => HPP => tyrosine (module M00025, partly present)
1) Chorismate => Prephenate. Reaction R01715 (aroH), as in step 1 of module M00024.
2) Prephenate => 3-(4-Hydroxyphenyl)pyruvate. Prephenate + NAD+ <=> 3-(4-Hydroxyphenyl)pyruvate + CO2 + NADH + H+ (R01728, EC 1.3.1.12). Catalysed by prephenate dehydrogenase: DYI95_000925.
3) 3-(4-Hydroxyphenyl)pyruvate => L-Tyrosine. L-Tyrosine + 2-Oxoglutarate <=> 3-(4-Hydroxyphenyl)pyruvate + L-Glutamate (R00734, EC 2.6.1.1). Catalysed by aspartate aminotransferase: DYI95_001560.

## Urea cycle (module M00029, partly present)
1) Ammonia => Carbamoyl phosphate. Reaction R00149. No gene is listed for this step.
2) Carbamoyl phosphate + L-Ornithine => L-Citrulline. Carbamoyl phosphate + L-Ornithine <=> Orthophosphate + L-Citrulline (R01398, EC 2.1.3.3). Catalysed by ornithine carbamoyltransferase: argF (DYI95_002435).
3) L-Citrulline + L-Aspartate => N-(L-Arginino)succinate. Reaction R01954. No gene is listed for this step.
4) N-(L-Arginino)succinate => L-Arginine + Fumarate. N-(L-Arginino)succinate <=> Fumarate + L-Arginine (R01086, EC 4.3.2.1). Catalysed by argininosuccinate lyase: argH (DYI95_002450).
5) L-Arginine => L-Ornithine + Urea. L-Arginine + H2O <=> L-Ornithine + Urea (R00551, EC 3.5.3.1). Catalysed by arginase: rocF (DYI95_010255).

## Isoleucine biosynthesis, pyruvate => 2-oxobutanoate (module M00535, partly present)
1) Pyruvate => (R)-2-Methylmalate. Reaction R07399. No gene is listed for this step.
2) (R)-2-Methylmalate => 2-Methylmaleate. (R)-2-Methylmalate <=> 2-Methylmaleate + H2O (R03896, EC 4.2.1.35). Catalysed by 3-isopropylmalate/(R)-2-methylmalate dehydratase large subunit: leuC (DYI95_008880); 3-isopropylmalate/(R)-2-methylmalate dehydratase small subunit: DYI95_008885.
3) 2-Methylmaleate => D-erythro-3-Methylmalate. 2-Methylmaleate + H2O <=> D-erythro-3-Methylmalate (R03898, EC 4.2.1.35). Catalysed by 3-isopropylmalate/(R)-2-methylmalate dehydratase large subunit: leuC; 3-isopropylmalate/(R)-2-methylmalate dehydratase small subunit: DYI95_008885.
4) D-erythro-3-Methylmalate => 2-Oxobutanoate. 2-Oxobutanoate + CO2 + NADH + H+ <=> D-erythro-3-Methylmalate + NAD+ (R00994, EC 1.1.1.85). Catalysed by 3-isopropylmalate dehydrogenase: leuB (DYI95_008890).

## Formaldehyde assimilation, ribulose monophosphate pathway (module M00345, partly present)
1) D-Ribulose 5-phosphate + Formaldehyde <=> D-arabino-Hex-3-ulose 6-phosphate. Reaction R05338. No gene is listed for this step.
2) D-arabino-Hex-3-ulose 6-phosphate <=> D-Fructose 6-phosphate. Reaction R05339. No gene is listed for this step.
3) D-Fructose 6-phosphate <=> D-Fructose 1,6-bisphosphate. ATP + D-Fructose 6-phosphate <=> ADP + D-Fructose 1,6-bisphosphate (R00756, EC 2.7.1.11). Catalysed by 6-phosphofructokinase 1: pfkA (DYI95_001650).
4) D-Fructose 1,6-bisphosphate <=> D-Glyceraldehyde 3-phosphate. D-Fructose 1,6-bisphosphate <=> Glycerone phosphate + D-Glyceraldehyde 3-phosphate (R01068, EC 4.1.2.13). Catalysed by fructose 1,6-bisphosphate aldolase/phosphatase: DYI95_004430; fructose-bisphosphate aldolase, class II: DYI95_002045.

## Further reactions
- L-Threonine => 2-Oxobutanoate. L-Threonine <=> 2-Oxobutanoate + Ammonia (R00996, EC 4.3.1.19). Catalysed by threonine dehydratase: DYI95_000250, DYI95_003255.
- L-Methionine => S-Adenosyl-L-methionine. Orthophosphate + Diphosphate + S-Adenosyl-L-methionine <=> ATP + L-Methionine + H2O (R00177, EC 2.5.1.6). Catalysed by S-adenosylmethionine synthetase: DYI95_000760.
- (S)-1-Pyrroline-5-carboxylate => L-Proline. L-Proline + NADP+ <=> (S)-1-Pyrroline-5-carboxylate + NADPH + H+ (R01251, EC 1.5.1.2). Catalysed by pyrroline-5-carboxylate reductase: DYI95_007210.
- L-Arogenate => L-Phenylalanine. L-Arogenate <=> L-Phenylalanine + H2O + CO2 (R00691, EC 4.2.1.51). Catalysed by prephenate dehydratase: DYI95_008835.
- D-Ribose 5-phosphate => 5-Phospho-alpha-D-ribose 1-diphosphate. ATP + D-Ribose 5-phosphate <=> AMP + 5-Phospho-alpha-D-ribose 1-diphosphate (R01049, EC 2.7.6.1). Catalysed by ribose-phosphate pyrophosphokinase: DYI95_000275.
- 3-Methyl-2-oxobutanoic acid => alpha-Isopropylmalate. alpha-Isopropylmalate + CoA <=> Acetyl-CoA + 3-Methyl-2-oxobutanoic acid + H2O (R01213, EC 2.3.3.13). Catalysed by 2-isopropylmalate synthase: DYI95_007165, DYI95_008875.
- alpha-Isopropylmalate => (2R,3S)-3-Isopropylmalate. (2R,3S)-3-Isopropylmalate <=> alpha-Isopropylmalate (R10170, EC 4.2.1.33). Catalysed by 3-isopropylmalate/(R)-2-methylmalate dehydratase large subunit: leuC; 3-isopropylmalate/(R)-2-methylmalate dehydratase small subunit: DYI95_008885.
- (2R,3S)-3-Isopropylmalate => 4-Methyl-2-oxopentanoate. (2R,3S)-3-Isopropylmalate + NAD+ <=> 4-Methyl-2-oxopentanoate + CO2 + NADH + H+ (R10052, EC 1.1.1.85). Catalysed by 3-isopropylmalate dehydrogenase: leuB.
- L-Aspartate <=> Oxaloacetate. L-Aspartate + 2-Oxoglutarate <=> Oxaloacetate + L-Glutamate (R00355, EC 2.6.1.1). Catalysed by aspartate aminotransferase: DYI95_001560.
- L-Aspartate => L-Asparagine. ATP + L-Aspartate + L-Glutamine + H2O <=> AMP + Diphosphate + L-Asparagine + L-Glutamate (R00578, EC 6.3.5.4). Catalysed by asparagine synthase (glutamine-hydrolysing): asnB (DYI95_002645), asnB (DYI95_002925).
- L-Glutamate => L-Glutamine. ATP + L-Glutamate + Ammonia <=> ADP + Orthophosphate + L-Glutamine (R00253, EC 6.3.1.2). Catalysed by glutamine synthetase: DYI95_002000, glnA (DYI95_002910).
- L-Threonine <=> Glycine. L-Threonine <=> Glycine + Acetaldehyde (R00751, EC 4.1.2.48). Catalysed by threonine aldolase: DYI95_006150.
- Glycine <=> L-Serine. 5,10-Methylenetetrahydrofolate + Glycine + H2O <=> Tetrahydrofolate + L-Serine (R00945, EC 2.1.2.1). Catalysed by glycine hydroxymethyltransferase: DYI95_003730.
- L-Serine => Pyruvate. L-Serine <=> Pyruvate + Ammonia (R00220, EC 4.3.1.19). Catalysed by threonine dehydratase: DYI95_000250, DYI95_003255.
- (S)-1-Pyrroline-5-carboxylate => L-Proline. L-Proline + NAD+ <=> (S)-1-Pyrroline-5-carboxylate + NADH + H+ (R01248, EC 1.5.1.2). Catalysed by pyrroline-5-carboxylate reductase: DYI95_007210.
- O-Phospho-L-serine => L-Cysteine. O-Phospho-L-serine + Hydrogen sulfide <=> L-Cysteine + Orthophosphate (R07274, EC 2.5.1.47). Catalysed by cysteine synthase: cysK.
- L-Histidinol => L-Histidine. L-Histidinol + 2 NAD+ + H2O <=> L-Histidine + 2 NADH + 2 H+ (R01158, EC 1.1.1.23). Catalysed by phosphoribosyl-ATP pyrophosphohydrolase / phosphoribosyl-AMP cyclohydrolase / histidinol dehydrogenase: hisD.
- L-Leucine <=> 4-Methyl-2-oxopentanoate. L-Leucine + 2-Oxoglutarate <=> 4-Methyl-2-oxopentanoate + L-Glutamate (R01090, EC 2.6.1.42). Catalysed by branched-chain amino acid aminotransferase: ilvE.

## Modules complete in this genome
- Lysine biosynthesis, DAP aminotransferase pathway, aspartate => lysine (M00527)
- Valine/isoleucine biosynthesis, pyruvate => valine / 2-oxobutanoate => isoleucine (M00019)
- Cysteine biosynthesis, serine => cysteine (M00021)
- Shikimate pathway, phosphoenolpyruvate + erythrose-4P => chorismate (M00022)
- Tryptophan biosynthesis, chorismate => tryptophan (M00023)
- Ornithine biosynthesis, glutamate => ornithine (M00028)
- Citrate cycle, first carbon oxidation, oxaloacetate => 2-oxoglutarate (M00010)
- Glycolysis, core module involving three-carbon compounds (M00002)
- PRPP biosynthesis, ribose-5P => PRPP (M00005)
- Pentose phosphate pathway, non-oxidative phase, fructose-6P => ribose-5P (M00007)
- Threonine biosynthesis, aspartate => homoserine => threonine (M00018)
- Isoleucine biosynthesis, threonine => 2-oxobutanoate => isoleucine (M00570)
- Leucine biosynthesis, 2-oxoisovalerate => 2-oxoisocaproate (M00432)
